Oxidative Phosphorylation (SMP0423808)

Organism: Parasutterella excrementihominis YIT 11859
Category: Metabolite Pathway / Metabolic
Propagated by homology from SMP0000936

Description:
The process of oxidative phosphorylation involves multiple interactions of ubiquinone with succinic acid, resulting in a fumaric acid and ubiquinol. Ubiquinone interacts with succinic acid through a succinate:quinone oxidoreductase resulting in a fumaric acid an ubiquinol. This enzyme has various cofactors, ferroheme b, 2FE-2S, FAD, and 3Fe-4S iron-sulfur cluster. Then 2 ubiquinol interact with oxygen and 4 hydrogen ion through a cytochrome bd-I terminal oxidase resulting in a 4 hydrogen ion transferred into the periplasmic space, 2 water returned into the cytoplasm and 2 ubiquinone, which stay in the inner membrane. The ubiquinone interacts with succinic acid through a succinate:quinone oxidoreductase resulting in a fumaric acid an ubiquinol. Then 2 ubiquinol interacts with oxygen and 4 hydrogen ion through a cytochrome bd-II terminal oxidase resulting in a 4 hydrogen ion transferred into the periplasmic space, 2 water returned into the cytoplasm and 2 ubiquinone, which stay in the inner membrane. The ubiquinone interacts with succinic acid through a succinate:quinone oxidoreductase resulting in a fumaric acid an ubiquinol. The 2 ubiquinol interact with oxygen and 8 hydrogen ion through a cytochrome bo terminal oxidase resulting in a 8 hydrogen ion transferred into the periplasmic space, 2 water returned into the cytoplasm and 2 ubiquinone, which stays in the inner membrane. The ubiquinone then interacts with 5 hydrogen ion through a NADH dependent ubiquinone oxidoreductase I resulting in NAD, hydrogen ion released into the periplasmic space and an ubiquinol. The ubiquinol is then processed reacting with oxygen, and 4 hydrogen through a ion cytochrome bd-I terminal oxidase resulting in 4 hydrogen ions released into the periplasmic space, 2 water molecules into the cytoplasm and 2 ubiquinones. The ubiquinone then interacts with 5 hydrogen ion through a NADH dependent ubiquinone oxidoreductase I resulting in NAD, hydrogen ion released into the periplasmic space and an ubiquinol. The 2 ubiquinol interact with oxygen and 8 hydrogen ion through a cytochrome bo terminal oxidase resulting in a 8 hydrogen ion transferred into the periplasmic space, 2 water returned into the cytoplasm and 2 ubiquinone, which stays in the inner membrane.